Cardiolipin Biosynthesis CL(18:1(9Z)/16:0/22:5(4Z,7Z,10Z,13Z,16Z)/22:6(4Z,7Z,10Z,13Z,16Z,19Z)) (SMP0214197)

Organism: Homo sapiens
Category: Metabolite Pathway / Metabolic

Summary:
Cardiolipin (CL) is an important component of the inner mitochondrial membrane where it constitutes about 20% of the total lipid composition. It is essential for the optimal function of numerous enzymes that are involved in mitochondrial energy metabolism (Wikipedia). Cardiolipin biosynthesis occurs mainly in the mitochondria, but there also exists an alternative synthesis route for CDP-diacylglycerol that takes place in the endoplasmic reticulum. This second route may supplement this pathway. All membrane-localized enzymes are coloured dark green in the image. First, dihydroxyacetone phosphate (or glycerone phosphate) from glycolysis is used by the cytosolic enzyme glycerol-3-phosphate dehydrogenase [NAD(+)] to synthesize sn-glycerol 3-phosphate. Second, the mitochondrial outer membrane enzyme glycerol-3-phosphate acyltransferase esterifies an acyl-group to the sn-1 position of sn-glycerol 3-phosphate to form 1-acyl-sn-glycerol 3-phosphate (lysophosphatidic acid or LPA). Third, the enzyme 1-acyl-sn-glycerol-3-phosphate acyltransferase converts LPA into phosphatidic acid (PA or 1,2-diacyl-sn-glycerol 3-phosphate) by esterifying an acyl-group to the sn-2 position of the glycerol backbone. PA is then transferred to the inner mitochondrial membrane to continue cardiolipin synthesis. Fourth, magnesium-dependent phosphatidate cytidylyltransferase catalyzes the conversion of PA into CDP-diacylglycerol. Fifth, CDP-diacylglycerol--glycerol-3-phosphate 3-phosphatidyltransferase synthesizes phosphatidylglycerophosphate (PGP). Sixth, phosphatidylglycerophosphatase and protein-tyrosine phosphatase dephosphorylates PGP to form phosphatidylglycerol (PG). Last, cardiolipin synthase catalyzes the synthesis of cardiolipin by transferring a phosphatidyl group from a second CDP-diacylglycerol to PG. It requires a divalent metal cation cofactor.

Proteins:
Glycerol-3-phosphate dehydrogenase [NAD(+)], cytoplasmic (GPD1, P21695); 1-Acyl-sn-glycerol-3-phosphate acyltransferase epsilon (AGPAT5, Q9NUQ2); Phosphatidate cytidylyltransferase 2 (CDS2, O95674); CDP-diacylglycerol--glycerol-3-phosphate 3-phosphatidyltransferase, mitochondrial (PGS1, Q32NB8); Phosphatidylglycerophosphatase and protein-tyrosine phosphatase 1 (PTPMT1, Q8WUK0); Cardiolipin synthase (CRLS1, Q9UJA2); Glycerol-3-phosphate acyltransferase

Genes in the diagram:
GPAM

Metabolites:
CDP-DG(18:1(9Z)/16:0); CDP-DG(22:5(4Z,7Z,10Z,13Z,16Z)/22:6(4Z,7Z,10Z,13Z,16Z,19Z)); Coenzyme A; Cytidine monophosphate; Cytidine triphosphate; Dihydroxyacetone phosphate; Glycerol 3-phosphate; Hydrogen Ion; LysoPA(18:1(9Z)/0:0); NAD; NADH; Oleoyl-CoA; PA(18:1(9Z)/16:0); PG(16:0/16:0); PGP(18:1(9Z)/16:0); Phosphate; Pyrophosphate; Water

Reactions among these elements:
1. Cytidine triphosphate + PA(18:1(9Z)/16:0) => Pyrophosphate + CDP-DG(18:1(9Z)/16:0); catalysed by Phosphatidate cytidylyltransferase 2 (CDS2)
2. Dihydroxyacetone phosphate + NADH => Glycerol 3-phosphate + NAD; catalysed by Glycerol-3-phosphate dehydrogenase [NAD(+)], cytoplasmic (GPD1)
3. CDP-DG(18:1(9Z)/16:0) + Glycerol 3-phosphate => PGP(18:1(9Z)/16:0) + Cytidine monophosphate; catalysed by CDP-diacylglycerol--glycerol-3-phosphate 3-phosphatidyltransferase, mitochondrial (PGS1)
4. Oleoyl-CoA + Glycerol 3-phosphate => Coenzyme A + LysoPA(18:1(9Z)/0:0); catalysed by Glycerol-3-phosphate acyltransferase (GPAM), glycerol-3-phosphate acyltransferase

References:
PMID 16678169, PMID 21173190, PMID 22409430, PMID 18238778, PMID 16460752, PMID 24549054, PMID 7772607, PMID 14702039, PMID 17974005